Reactions with no subsystem in an organism or community that the file does not name (part 3 of 3)
Subsystem of S83_minglc_871_04-11-2021 (andreas-wagner-uzh/community-assembly-2022), a genome-scale metabolic model of an organism or community that the file does not name. It holds 724 reactions.

- NADPH + H+ + 3oddecACP ⇌ NADP + 3hddecACP in the cytosol. ijo1366_ECOLI_228_3OAR120, no gene assigned.
- 3hddecACP → H2O + tddec2eACP in the cytosol. ijo1366_ECOLI_197_3HAD120, no gene assigned.
- NADH + H+ + tddec2eACP → NAD + ddcaACP in the cytosol. ijo1366_ECOLI_899_EAR120x, no gene assigned.
- H2O + Hexadecanoyl-phosphate (n-C16:1) → Phosphate + 2 H+ + Hexadecenoate (n-C16:1) in the cytosol. Acylphosphatase (C16:1), no gene assigned.
- 2-Acyl-sn-glycero-3-phosphoglycerol (n-C16:1) + ATP + Hexadecenoate (n-C16:1) → PPi + AMP + Phosphatidylglycerol (dihexadec-9-enoyl, n-C16:1) in the cytosol. ijo1366_ECOLI_114_2AGPGAT161, no gene assigned.
- Glycerol-3-phosphate + Hexadecanoyl-phosphate (n-C16:1) → 1-hexadec-9-enoyl-sn-glycerol 3-phosphate + Phosphate + H+ in the cytosol. Acyl-phosphate:glycerol-3-phosphate acyltransferase (C16:1), no gene assigned.
- H2O + u3aga → Acetate + u3hga in the cytosol. ijo1366_ECOLI_1030_UHGADA, no gene assigned.
- H2O + N-Acetyl-4-O-acetylneuraminate ⇌ Acetate + acnam in the cytosol. N-Acetyl-4-O-acetylneuraminate 4-O-acetylhydrolase, no gene assigned.
- Acetyl-CoA + acnam ⇌ CoA + N-Acetyl-4-O-acetylneuraminate in the cytosol. Acetyl-CoA:N-acetylneuraminate 4-O-acetyltransferase, no gene assigned.
- H2O + Acetyl-CoA + 3mob → CoA + H+ + 3c3hmp in the cytosol. ijo1366_ECOLI_219_IPPS, no gene assigned.
- H2O + 2ippm ⇌ 3c3hmp in the cytosol. ijo1366_ECOLI_150_IPPMIb, no gene assigned.
- H2O + Acetyl-CoA + glx → CoA + H+ + L-Malate in the cytosol. ijo1366_ECOLI_299_MALS, no gene assigned.
- 4hbz + octdp → PPi + 3ophb in the cytosol. ijo1366_ECOLI_255_HBZOPT, no gene assigned.
- H+ + 3ophb → CO2 + 2-Octaprenylphenol in the cytosol. ijo1366_ECOLI_239_OPHBDC, no gene assigned.
- chor ⇌ ichor in the cytosol. ijo1366_ECOLI_622_ICHORS, no gene assigned.
- H2O + ichor → Pyruvate + 23ddhb in the cytosol. ijo1366_ECOLI_943_ICHORT, no gene assigned.
- ichor + C05816 → Pyruvate + TPP + 2shchc in the cytosol. ECOLI_1055_SHCHCS2, no gene assigned.
- 2shchc → H2O + sucbz in the cytosol. ijo1366_ECOLI_175_SUCBZS, no gene assigned.
- NH3 + chor ⇌ H2O + 4adcho in the cytosol. PABB, no gene assigned.
- 4adcho → Pyruvate + H+ + 4abz in the cytosol. ijo1366_ECOLI_249_ADCL, no gene assigned.
- 4abz ⇌ CO2 + Aniline in the cytosol. 4-Aminobenzoate carboxy-lyase, no gene assigned.
- anth ⇌ CO2 + Aniline in the cytosol. 2-Aminobenzoate carboxy-lyase, no gene assigned.
- chor → pphn in the cytosol. ijo1366_ECOLI_619_CHORM, no gene assigned.
- H+ + pphn → H2O + CO2 + phpyr in the cytosol. ijo1366_ECOLI_924_PPNDH, no gene assigned.
- 2pg ⇌ H2O + Phosphoenolpyruvate in the cytosol. ijo1366_ECOLI_173_ENO, no gene assigned.
- H2O + Phosphoenolpyruvate + ara5p → Phosphate + kdo8p in the cytosol. ijo1366_ECOLI_419_KDOPS, no gene assigned.
- H2O + kdo8p → Phosphate + KDO in the cytosol. ijo1366_ECOLI_950_KDOPP, no gene assigned.
- O2 + D-Glucose ⇌ H2O2 + 2-Dehydro-D-glucose in the cytosol. Pyranose:oxygen 2-oxidoreductase, no gene assigned.
- NADH + fmn + H+ → NAD + Reduced FMN in the cytosol. ijo1366_ECOLI_761_FMNRx, no gene assigned.
- 2 arbtn + Reduced FMN → 2 Fe2+ + fmn + 2 H+ + 2 Aerobactin minus Fe3 in the cytosol. ECOLI_13_ARBTNR2, no gene assigned.
- ATP + fmn + H+ → PPi + FAD in the cytosol. ijo1366_ECOLI_486_FMNAT, no gene assigned.
- NADPH + H+ + Riboflavin → NADP + rbflvrd in the cytosol. ijo1366_ECOLI_907_FLVR, no gene assigned.
- rbflvrd + 2 Generic ferrioxamine-Fe-III → 2 Fe2+ + 2 H+ + Riboflavin + 2 feoxam-un in the cytosol. Ferroxamine reductase, no gene assigned.
- rbflvrd + 2 fecrm → 2 Fe2+ + 2 H+ + Riboflavin + 2 fecrm-un in the cytosol. Ferrichrome reductase, no gene assigned.
- rbflvrd + 2 Generic ferrioxamine-Fe-III → 2 Fe2+ + 2 H+ + Riboflavin + 2 feoxam-un in the cytosol. ECOLI_27_FEOXAMR3, no gene assigned.
- rbflvrd + 2 arbtn → 2 Fe2+ + 2 H+ + Riboflavin + 2 Aerobactin minus Fe3 in the cytosol. ECOLI_14_ARBTNR3, no gene assigned.
- L-Serine + Pyrazole ⇌ H2O + beta-Pyrazol-1-ylalanine in the cytosol. L-Serine hydro-lyase (adding pyrazole), no gene assigned.
- beta-Carotene ⇌ Lycopene in the cytosol. rxn11573, no gene assigned.
- NADP + Pregnenolone ⇌ NADPH + H+ + Progesterone in the cytosol. Pregnenolone:NADP+ 3-oxidoreductase, no gene assigned.
- NADH + H+ + mthgxl → NAD + lald-D in the cytosol. ijo1366_ECOLI_889_LALDO2x, no gene assigned.
- NADH + H+ + lald-D ⇌ NAD + 12ppd-R in the cytosol. ijo1366_ECOLI_877_LCARR, no gene assigned.
- NAD + GSH + lald-D ⇌ NADH + H+ + lgt-S in the cytosol. (R)-Lactaldehyde:NAD+ oxidoreductase (glutathione-formylating), no gene assigned.
- 4a-Hydroxytetrahydrobiopterin ⇌ H2O + Dihydrobiopterin in the cytosol. 4a-hydroxytetrahydrobiopterin hydro-lyase, no gene assigned.
- ATP + hom-L → ADP + H+ + phom in the cytosol. ijo1366_ECOLI_532_HSK, no gene assigned.
- H2O + phom → Phosphate + L-Threonine in the cytosol. ijo1366_ECOLI_1002_THRS, no gene assigned.
- L-Threonine → 2-Oxobutyrate + NH3 in the cytosol. ijo1366_ECOLI_1153_THRD_L, no gene assigned.
- 2-Oxobutyrate + 2-Hydroxyethyl-ThPP → TPP + 2ahbut in the cytosol. (S)-2-Aceto-2-hydroxybutanoate pyruvate-lyase (carboxylating), no gene assigned.
- H2O + ATP → ADP + Phosphate + H+ in the cytosol. ijo1366_ijo1366_ECOLI_523_NTP1, no gene assigned.
- H2O + melib → D-Glucose + gal in the cytosol. ijo1366_ECOLI_961_GALS3, no gene assigned.
- 3-oxo-cis-vacc-11-enoyl-[acyl-carrier protein] + NADPH + H+ → (R)-3-hydroxy-cis-vacc-11-enoyl-[acyl-carrier protein] + NADP in the cytosol. ijo1366_ECOLI_225_3OAR181, no gene assigned.
- sbzcoa → CoA + 1-4-Dihydroxy-2-naphthoate in the cytosol. ECOLI_1142_NPHS, no gene assigned.
- ATP + all-D → ADP + H+ + all6p in the cytosol. ijo1366_ECOLI_388_ALLK, no gene assigned.
- FAD + Palmitoyl-CoA ⇌ fadh2 + hdcoa in the cytosol. ijo1366_ECOLI_741_ACOAD7f, no gene assigned.
- ru5p-D → for + H+ + db4p in the cytosol. ijo1366_ECOLI_1137_DB4PS, no gene assigned.
- H2O + Nebularine ⇌ rib-D + Purine in the cytosol. N-D-ribosylpurine ribohydrolase, no gene assigned.
- H2O + CDP-1,2-dioctadecanoylglycerol → CMP + 2 H+ + 1,2-dioctadecanoyl-sn-glycerol 3-phosphate in the cytosol. ijo1366_ECOLI_606_CDAPPA180, no gene assigned.
- galctn-D → H2O + 2dh3dgal in the cytosol. ijo1366_ECOLI_791_GALCTND, no gene assigned.
- 2-tetradec-7-enoyl-sn-glycerol 3-phosphate + H2O → 2 H+ + Glycerol-3-phosphate + Tetradecenoate (n-C14:1) in the cytosol. ijo1366_ECOLI_176_LPLIPAL2A141, no gene assigned.
- Glycerol-3-phosphate + CDP-1,2-ditetradec-7-enoylglycerol → CMP + H+ + Phosphatidylglycerophosphate (ditetradec-7-enoyl, n-C14:1) in the cytosol. ijo1366_ECOLI_608_PGSA141, no gene assigned.
- H2O + Phosphatidylglycerophosphate (ditetradec-7-enoyl, n-C14:1) → Phosphate + Phosphatidylglycerol (ditetradec-7-enoyl, n-C14:1) in the cytosol. ijo1366_ECOLI_997_PGPP141, no gene assigned.
- Glycerol-3-phosphate + Octadecanoyl-phosphate (n-C18:1) → 1-octadec-11-enoyl-sn-glycerol 3-phosphate + Phosphate + H+ in the cytosol. Acyl-phosphate:glycerol-3-phosphate acyltransferase (C18:1), no gene assigned.
- Glycerol-3-phosphate + CDP-1,2-ditetradecanoylglycerol → CMP + H+ + Phosphatidylglycerophosphate (ditetradecanoyl, n-C14:0) in the cytosol. ijo1366_ECOLI_611_PGSA140, no gene assigned.
- Glycerol-3-phosphate + Q → Glycerone-phosphate + QH2 in the cytosol. ijo1366_ECOLI_843_G3PD5, no gene assigned.
- Glycerol-3-phosphate + CDP-1,2-dioctadecanoylglycerol → CMP + H+ + Phosphatidylglycerophosphate (dioctadecanoyl, n-C18:0) in the cytosol. ijo1366_ECOLI_605_PGSA180, no gene assigned.
- ATP + L-Aspartate ⇌ ADP + 4-Phospho-L-aspartate in the cytosol. ijo1366_ECOLI_436_ASPK, no gene assigned.
- NADP + Phosphate + aspsa ⇌ NADPH + H+ + 4-Phospho-L-aspartate in the cytosol. ijo1366_ECOLI_444_ASAD, no gene assigned.
- NADP + D-Arabinose ⇌ NADPH + H+ + D-Arabinono-1,4-lactone in the cytosol. D-Arabinose:NADP+ 1-oxidoreductase, no gene assigned.
- NADH + H+ + 2 no → H2O + NAD + n2o in the cytosol. ijo1366_ECOLI_891_NHFRBO, no gene assigned.
- NAD + galctn-L → NADH + H+ + tagur in the cytosol. ECOLI_792_GALCTLO, no gene assigned.
- galur ⇌ tagur in the cytosol. ijo1366_ECOLI_794_GUI2, no gene assigned.
- NAD + altrn ⇌ NADH + H+ + tagur in the cytosol. ijo1366_ECOLI_394_TAGURr, no gene assigned.
- H2O + 1,6-anhydrous-N-Acetylmuramyl-tetrapeptide → L-alanine-D-glutamate-meso-2,6-diaminoheptanedioate-D-alanine + anhm in the cytosol. ijo1366_ECOLI_413_AM4PA, no gene assigned.
- H2O + L-alanine-D-glutamate-meso-2,6-diaminoheptanedioate-D-alanine → D-Alanine + L-alanine-D-glutamate-meso-2,6-diaminoheptanedioate in the cytosol. ijo1366_ECOLI_1072_4PCP, no gene assigned.
- H2O + D-Cysteine → Pyruvate + H2S + NH3 in the cytosol. ijo1366_ECOLI_654_CYSDDS, no gene assigned.
- Homocysteine ⇌ H2S + 2-Aminobut-2-enoate in the cytosol. L-homocysteine hydrogen-sulfide-lyase, no gene assigned.
- CoA + 3odcoa → Acetyl-CoA + occoa in the cytosol. ECOLI_226_KAT4, no gene assigned.
- H2O + 2 NAD + udpg → 2 NADH + 3 H+ + udpglcur in the cytosol. ijo1366_ECOLI_933_UDPGD, no gene assigned.
- CoA + 3oddcoa → Acetyl-CoA + Decanoyl-CoA in the cytosol. ECOLI_227_KAT5, no gene assigned.
- ATP + fcl-L → ADP + H+ + fc1p in the cytosol. ijo1366_ECOLI_483_FCLK, no gene assigned.
- S + Sulfite ⇌ H+ + tsul in the cytosol. rxn00625, no gene assigned.
- H2O + Cystathionine → NH3 + Pyruvate + Homocysteine in the cytosol. Cystathionine L-homocysteine-lyase (deaminating), no gene assigned.
- ATP + NAD → NADP + ADP + H+ in the cytosol. ijo1366_ECOLI_541_NADK, no gene assigned.
- Tetradecenoyl-CoA (n-C14:1CoA) → (2E)-Tetradecenoyl-CoA in the cytosol. ECOLI_1152_TDECOAI, no gene assigned.
- 3htdcoa ⇌ H2O + (2E)-Tetradecenoyl-CoA in the cytosol. ijo1366_ECOLI_216_ECOAH6, no gene assigned.
- H2O + NADP + Pyrogallol ⇌ NADPH + O2 + H+ + Resorcin in the cytosol. rxn03564, no gene assigned.
- H2O + O2 + sarcs ⇌ H2O2 + glx + Methanamine in the cytosol. sarcosine:oxygen oxidoreductase (deaminating), no gene assigned.
- NADH + glx + H+ → NAD + glyclt in the cytosol. ijo1366_ECOLI_830_GLYCLTDx, no gene assigned.
- glyclt + 2dmmq8 → 2-Demethylmenaquinol 8 + glx in the cytosol. ijo1366_ECOLI_138_GLYCTO4, no gene assigned.
- Phosphate + glycogen → Glucose-1-phosphate in the cytosol. ijo1366_ECOLI_848_GLCP, no gene assigned.
- udpg + gal1p ⇌ udpgal + Glucose-1-phosphate in the cytosol. ijo1366_ECOLI_789_UGLT, no gene assigned.
- Phosphate + Maltoheptaose ⇌ Glucose-1-phosphate + Maltohexaose in the cytosol. ijo1366_ECOLI_1086_MLTP3, no gene assigned.
- H+ + crn ⇌ H2O + 4-(Trimethylammonio)but-2-enoate in the cytosol. L-Carnitine hydro-lyase, no gene assigned.
- NADH + H2O2 + H+ → 2 H2O + NAD in the cytosol. NADH:hydrogen-peroxide oxidoreductase, no gene assigned.
- H2O + sl26da → Succinate + 26dap-LL in the cytosol. ijo1366_ECOLI_1016_SDPDS, no gene assigned.
- 26dap-LL ⇌ 26dap-M in the cytosol. ijo1366_ECOLI_78_DAPE, no gene assigned.
- H+ + 26dap-M → CO2 + L-Lysine in the cytosol. ijo1366_ECOLI_80_DAPDC, no gene assigned.
- H2O + Fructoselysine Phosphate ⇌ L-Lysine + D-glucose-6-phosphate in the cytosol. ijo1366_ECOLI_770_FRULYSDG, no gene assigned.
- udpg + D-glucose-6-phosphate → udp + H+ + tre6p in the cytosol. ijo1366_ECOLI_786_TRE6PS, no gene assigned.
- (S)-3-Hydroxyoctadecanoyl-CoA ⇌ H2O + Trans-Octadec-2-enoyl-CoA in the cytosol. ijo1366_ECOLI_212_ECOAH8, no gene assigned.
- H2O + H+ + Deoxycytidine → Deoxyuridine + NH3 in the cytosol. ijo1366_ECOLI_675_DCYTD, no gene assigned.
- tartr-L ⇌ CO2 + glyc-R in the cytosol. (R,R)-Tartrate carboxy-lyase, no gene assigned.
- H2O + 2pg ⇌ Phosphate + glyc-R in the cytosol. D-Glycerate-2-phosphate phosphohydrolase, no gene assigned.
- NADH + H+ + 2h3oppan ⇌ NAD + glyc-R in the cytosol. ijo1366_ECOLI_147_TRSARr, no gene assigned.
- Corynantheal ⇌ 2 H+ + Cinchonidinone in the cytosol. R08564, no gene assigned.
- H2O + Glutathionylspermidine → GSH + Spermidine in the cytosol. ijo1366_ECOLI_867_GSPMDA, no gene assigned.
- NAD + 2 GSH ⇌ NADH + H+ + gthox in the cytosol. glutathione:NAD+ oxidoreductase, no gene assigned.
- GSH + mthgxl → lgt-S in the cytosol. ijo1366_ECOLI_859_LGTHL, no gene assigned.
- 4-Carboxy-2-oxo-3-hexenedioate ⇌ 4-Carboxy-2-hydroxyhexa-2,4-dienedioate in the cytosol. 4-Carboxy-2-oxo-3-hexenedioate delta2,delta4-2-oxo,delta3-isomerase, no gene assigned.
- L-Aspartate + Q → H+ + QH2 + iasp in the cytosol. ijo1366_ECOLI_443_ASPO3, no gene assigned.
- NAD + 3c2hmp → NADH + H+ + 3c4mop in the cytosol. ijo1366_ECOLI_178_IPMD, no gene assigned.
- H+ + 3c4mop → CO2 + 4mop in the cytosol. ijo1366_ECOLI_180_OMCDC, no gene assigned.
- ipdp + trans,trans,cis-Geranylgeranyl diphosphate ⇌ PPi + ditrans,dicis-Pentaprenyl diphosphate in the cytosol. trans,trans,cis-geranylgeranyl-diphosphate:isopentenyl-diphosphategeranylgeranylcistransferase, no gene assigned.
- NAD + (S)-3-(Imidazol-5-yl)lactate ⇌ NADH + H+ + Imidazole pyruvate in the cytosol. (S)-3-(Imidazol-5-yl)lactate:NAD+ oxidoreductase, no gene assigned.
- H2O + FAD + Deoxycholate ⇌ Cholate + fadh2 in the cytosol. deoxycholate:FAD oxidoreductase (7alpha-dehydroxylating), no gene assigned.
- ATP + dtmp ⇌ ADP + dTDP in the cytosol. ijo1366_ECOLI_476_DTMPK, no gene assigned.
- ATP + dTDP ⇌ ADP + TTP in the cytosol. ijo1366_ECOLI_475_NDPK4, no gene assigned.
- L-alanine-D-glutamate ⇌ L-alanine-L-glutamate in the cytosol. ijo1366_ECOLI_1068_ALAGLUE, no gene assigned.
- H2O + L-alanine-L-glutamate → L-Glutamate + L-Alanine in the cytosol. ijo1366_ECOLI_1073_LALGP, no gene assigned.
- O2 + L-Sorbose ⇌ H2O2 + 5-Dehydro-D-fructose in the cytosol. L-Sorbose:oxygen 5-oxidoreductase, no gene assigned.
- 2-tetradecanoyl-sn-glycerol 3-phosphate + H2O → 2 H+ + Glycerol-3-phosphate + ttdca in the cytosol. ijo1366_ECOLI_177_LPLIPAL2A140, no gene assigned.
- NADH + H+ + 3-Sulfopyruvate ⇌ NAD + 3-Sulfolactate in the cytosol. 3-sulfolactate:NAD+ oxidoreductase, no gene assigned.
- NADP + Thiomorpholine 3-carboxylate ⇌ NADPH + H+ + 3,4-Dehydrothiomorpholine-3-carboxylate in the cytosol. thiomorpholine-3-carboxylate:NADP+ 5,6-oxidoreductase, no gene assigned.
- NAD + Thiomorpholine 3-carboxylate ⇌ NADH + H+ + 3,4-Dehydrothiomorpholine-3-carboxylate in the cytosol. thiomorpholine-3-carboxylate:NAD+ 5,6-oxidoreductase, no gene assigned.
- H+ + orot5p → CO2 + ump in the cytosol. ijo1366_ECOLI_923_OMPDC, no gene assigned.
- O2 + 2 o-Aminophenol ⇌ 2 H2O + 2 1,2-Benzoquinone monoimine in the cytosol. 2-aminophenol:oxygen oxidoreductase, no gene assigned.
- NADPH + O2 + H+ + phaccoa → H2O + NADP + Ring 1,2-epoxyphenylacetyl-CoA in the cytosol. Ring 1,2-phenylacetyl-CoA epoxidase (NADPH), no gene assigned.
- H2O + NAD + 4-Oxobutanoate → NADH + Succinate + 2 H+ in the cytosol. ijo1366_ECOLI_970_SSALx, no gene assigned.
- 2-oxepin-2(3H)-ylideneacetyl-CoA + 2 H2O + NADP → 3-oxo-5,6-dehydrosuberyl-CoA + NADPH + 2 H+ in the cytosol. Oxepin-CoA hydrolase/ 3-oxo-5,6-dehydrosuberyl-CoA semialdehyde dehydrogenase (NADP+), no gene assigned.
- [2Fe-1S] desulfurated iron-sulfur cluster + H2O + ATP + SufBCD scaffold complex + SufSE with bound sulfur → ADP + Phosphate + 5 H+ + SufBCD with bound [2Fe-2S] cluster + SufSE sulfur acceptor complex in the cytosol. SUF [2Fe-2S] regeneration, no gene assigned.
- ATP + pydx → ADP + Pyridoxal phosphate + H+ in the cytosol. ijo1366_ECOLI_550_PYDXK, no gene assigned.
- ATP + L-Aspartate + 5aizc → ADP + Phosphate + H+ + 25aics in the cytosol. ijo1366_ECOLI_262_PRASCS, no gene assigned.
- 2-octadecanoyl-sn-glycerol 3-phosphate + H2O → 2 H+ + Glycerol-3-phosphate + ocdca in the cytosol. ijo1366_ECOLI_161_LPLIPAL2A180, no gene assigned.
- 2-Acyl-sn-glycero-3-phosphoglycerol (n-C18:0) + ATP + ocdca → PPi + AMP + Phosphatidylglycerol (dioctadecanoyl, n-C18:0) in the cytosol. ijo1366_ECOLI_117_2AGPGAT180, no gene assigned.
- ru5p-D ⇌ D-Xylulose5-phosphate in the cytosol. ijo1366_ECOLI_1139_RPE, no gene assigned.
- H2O2 + trdrd → 2 H2O + trdox in the cytosol. ijo1366_ECOLI_1043_THIORDXi, no gene assigned.
- ATP + adn → ADP + AMP + H+ in the cytosol. ijo1366_ECOLI_341_ADNK1, no gene assigned.
- CoA + oxadpcoa → Acetyl-CoA + Succinyl-CoA in the cytosol. ijo1366_R00829, no gene assigned.
- L-Serine + CDP-1,2-ditetradec-7-enoylglycerol → CMP + H+ + Phosphatidylserine (ditetradec-7-enoyl, n-C14:1) in the cytosol. ijo1366_ECOLI_610_PSSA141, no gene assigned.
- methylthioribulose-1-phosphate → H2O + 2,3-diketo-5-methylthio-1-phosphopentane in the cytosol. ECOLI_272_MDRPD, no gene assigned.
- 3 H2O + 2 NAD + 2,3-diketo-5-methylthio-1-phosphopentane → 2kmb + 2 NADH + Phosphate + for + 4 H+ in the cytosol. ECOLI_704_DKMPPD3, no gene assigned.
- H2O + suc6p → D-glucose-6-phosphate + fru in the cytosol. ijo1366_ECOLI_1018_FFSD, no gene assigned.
- H2O + CO2 ⇌ H+ + hco3 in the cytosol. ijo1366_ECOLI_632_HCO3E, no gene assigned.
- 3 H+ + hco3 + cynt → 2 CO2 + NH3 in the cytosol. ijo1366_ECOLI_653_CYNTAH, no gene assigned.
- H2O + PPi → 2 Phosphate + H+ in the cytosol. ijo1366_ECOLI_1006_PPA, no gene assigned.
- O2 + ins ⇌ H2O + 9-Riburonosylhypoxanthine in the cytosol. Nucleoside:oxygen 5'-oxidoreductase, no gene assigned.
- ADP + trdrd → H2O + dadp + trdox in the cytosol. ijo1366_ECOLI_350_RNDR1, no gene assigned.
- H2O + 1,2-ditetradecanoyl-sn-glycerol 3-phosphate → 1,2-Diacyl-sn-glycerol (ditetradecanoyl, n-C14:0) + Phosphate in the cytosol. ijo1366_ECOLI_986_PAPA140, no gene assigned.
- 3 23dhba + 3 L-seryl-AMP → 6 AMP + 9 H+ + Enterochelin in the cytosol. ijo1366_ECOLI_37_ENTCS, no gene assigned.
- 3 H2O + Enterochelin → 3 2,3-dihydroxybenzoylserine + 3 H+ in the cytosol. ijo1366_ECOLI_730_ENTERES, no gene assigned.
- NAD + Hydroxymethylglutathione ⇌ NADH + H+ + Sfglutth in the cytosol. ijo1366_ECOLI_1050_FALDH2, no gene assigned.
- ADP + ribose-5-phosphate ⇌ Phosphate + adprib in the cytosol. ADP:D-ribose-5-phosphate adenylyltransferase, no gene assigned.
- ATP + CO2 + NH3 ⇌ ADP + 2 H+ + cbp in the cytosol. ijo1366_ECOLI_454_CBMKr, no gene assigned.
- L-Aspartate + cbp → Phosphate + H+ + cbasp in the cytosol. ijo1366_ECOLI_437_ASPCT, no gene assigned.
- H2O + dhor-S ⇌ H+ + cbasp in the cytosol. ijo1366_ECOLI_694_DHORTS, no gene assigned.
- cbp + orn ⇌ Phosphate + H+ + citr-L in the cytosol. ijo1366_ECOLI_588_OCBT, no gene assigned.
- ATP + L-Aspartate + citr-L → PPi + AMP + H+ + argsuc in the cytosol. ijo1366_ECOLI_432_ARGSS, no gene assigned.
- ru5p-D ⇌ ara5p in the cytosol. ijo1366_ECOLI_1138_A5PISO, no gene assigned.
- ATP + H+ + gmhep1p → PPi + adphep-DD in the cytosol. ijo1366_ECOLI_511_GMHEPAT, no gene assigned.
- adphep-DD → adphep-LD in the cytosol. ijo1366_ECOLI_352_AGMHE, no gene assigned.
- 3c2hmp ⇌ H2O + 2ippm in the cytosol. ijo1366_ECOLI_179_IPPMIa, no gene assigned.
- H2O + O2 + Benzaldehyde ⇌ H2O2 + Benzoate in the cytosol. aryl-aldehyde:oxygen oxidoreductase, no gene assigned.
- NADP + PPi + AMP + Benzaldehyde ⇌ ATP + NADPH + H+ + Benzoate in the cytosol. aromatic aldehyde:NADP+ oxidoreductase (ATP-forming), no gene assigned.
- ATP + Fructoselysine → ADP + H+ + Fructoselysine Phosphate in the cytosol. ijo1366_ECOLI_490_FRULYSK, no gene assigned.
- L-Aspartate + H+ → CO2 + ala-B in the cytosol. ijo1366_ECOLI_440_ASP1DC, no gene assigned.
- ATP + ala-B + pant-R → PPi + AMP + H+ + pnto-R in the cytosol. ijo1366_ECOLI_378_PANTS, no gene assigned.
- ATP + pnto-R → ADP + H+ + 4-phosphopantothenate in the cytosol. ijo1366_ECOLI_545_PNTK, no gene assigned.
- FAD + btcoa ⇌ b2coa + fadh2 in the cytosol. ijo1366_ECOLI_580_ACOAD1f, no gene assigned.
- NADPH + H+ + 3-Oxopropanoate → NADP + 3hpp in the cytosol. Malonic semialdehyde reductase, no gene assigned.
- Putrescine + ametam → H+ + 5mta + Spermidine in the cytosol. ijo1366_ECOLI_398_SPMS, no gene assigned.
- H2O + 5mta → Adenine + 5mtr in the cytosol. ijo1366_ECOLI_273_MTAN, no gene assigned.
- NAD + galt1p ⇌ NADH + H+ + tag6p-D in the cytosol. ijo1366_ECOLI_793_GLTPD, no gene assigned.
- ATP + tag6p-D → ADP + H+ + D-Tagatose 1,6-biphosphate in the cytosol. ijo1366_ECOLI_562_PFK_2, no gene assigned.
- H2O + NAD + 3alpha,7alpha-Dihydroxy-5beta-cholestan-26-al ⇌ NADH + H+ + 3alpha,7alpha-Dihydroxy-5beta-cholestanate in the cytosol. 3alpha,7alpha-Dihydroxy-5beta-cholestan-26-al:NAD+ oxidoreductase, no gene assigned.
- 3 Malonyl-CoA + Caffeoyl-CoA ⇌ 4 CoA + 3 CO2 + Eriodictyol in the cytosol. R06512, no gene assigned.
- glycogen → Branching glycogen in the cytosol. ijo1366_ECOLI_847_GLBRAN2, no gene assigned.
- Phosphate + Branching glycogen → Glucose-1-phosphate in the cytosol. ijo1366_ECOLI_578_GLCP2, no gene assigned.
- H2O + 5-Hydroxyisourate ⇌ CO2 + (R)-Allantoin in the cytosol. rxn04132, no gene assigned.
- H2O + Cholesterol-5alpha,6alpha-epoxide ⇌ 3beta,5alpha,6beta-Cholestanetriol in the cytosol. 5,6alpha-epoxy-5alpha-cholestan-3beta-ol hydrolase, no gene assigned.
- ATP + 4ahmmp → ADP + H+ + 4ampm in the cytosol. ijo1366_ECOLI_250_HMPK1, no gene assigned.
- AMP + GTP ⇌ ADP + gdp in the cytosol. ijo1366_ECOLI_400_ADK3, no gene assigned.
- 2amsa ⇌ CO2 + aacald in the cytosol. rxn04645, no gene assigned.
- H2O + O2 + 5'-Dehydroadenosine ⇌ H2O2 + 9-Riburonosyladenine in the cytosol. rxn11660, no gene assigned.
- 2-Acyl-sn-glycero-3-phosphoethanolamine (n-C12:0) + H2O → H+ + g3pe + ddca in the cytosol. ijo1366_ECOLI_82_LPLIPAL2E120, no gene assigned.
- H2O + N-Acetyl-D-glucosamine(anhydrous)N-Acetylmuramyl-tetrapeptide → L-alanine-D-glutamate-meso-2,6-diaminoheptanedioate-D-alanine + N-Acetyl-D-glucosamine(anhydrous)N-Acetylmuramic acid in the cytosol. ijo1366_ECOLI_409_AGM4PA, no gene assigned.
- Citramalyl-CoA ⇌ H2O + Itaconyl-CoA in the cytosol. Citramalyl-CoA hydro-lyase, no gene assigned.
- H2O + Arylsulfate ⇌ Sulfate + Phenol in the cytosol. Phenol sulfate sulfohydrolase, no gene assigned.
- H2O + ATP + GTP + Sulfate → Phosphate + PPi + gdp + APS in the cytosol. ijo1366_ECOLI_517_SADT2, no gene assigned.
- athr-L → Glycine + Acetaldehyde in the cytosol. ijo1366_ECOLI_446_THRA2i, no gene assigned.
- H2O + NADP + Acetaldehyde → NADPH + Acetate + 2 H+ in the cytosol. ijo1366_ECOLI_291_ALDD2y, no gene assigned.
- NADH + H+ + glyald ⇌ NAD + glyc in the cytosol. ijo1366_ECOLI_833_ALCD19, no gene assigned.
- glyc → H2O + Lactaldehyde in the cytosol. Glycerol hydro-lyase, no gene assigned.
- PPi + glyc ⇌ Phosphate + DL-Glyceryl 1-phosphate in the cytosol. Pyrophosphate:glycerol 1-phosphotransferase, no gene assigned.
- H+ + (R)-4'-Phosphopantothenoyl-L-cysteine → CO2 + pan4p in the cytosol. ijo1366_ECOLI_260_PPCDC, no gene assigned.
- ATP + H+ + pan4p → PPi + dpcoa in the cytosol. ijo1366_ECOLI_521_PTPATi, no gene assigned.
- ATP + dpcoa → ADP + CoA + H+ in the cytosol. ijo1366_ECOLI_474_DPCOAK, no gene assigned.
- NADPH + O2 + H+ + Cholesterol ⇌ H2O + NADP + Cholesterol-5beta,6beta-epoxide in the cytosol. rxn01060, no gene assigned.
- NADH + H+ + 2dmmq8 → 2-Demethylmenaquinol 8 + NAD in the cytosol. ijo1366_ECOLI_139_NADH9, no gene assigned.
- ATP + gdp ⇌ ADP + GTP in the cytosol. ijo1366_ECOLI_494_NDPK1, no gene assigned.
- ATP + H+ + cbl1 ⇌ adocbl + C03279 in the cytosol. ECOLI_450_CBLAT, no gene assigned.
- H2O + Triphosphate ⇌ Phosphate + PPi in the cytosol. Triphosphate phosphohydrolase, no gene assigned.
- NADH + O2 + H+ + 3-Hydroxyphenylacetate ⇌ H2O + NAD + Homogentisate in the cytosol. 3-hydroxyphenylacetate,NADH:oxygen oxidoreductase (6-hydroxylating), no gene assigned.
- 2-Dehydro-L-gulonate + NADPH + H+ → NADP + idon-L in the cytosol. ijo1366_ECOLI_135_2DGULRy, no gene assigned.
- H2O + acg5sa → Acetate + glu5sa in the cytosol. ijo1366_ECOLI_311_NACODA, no gene assigned.
- NAD + 3hbcoa → NADH + H+ + aacoa in the cytosol. ECOLI_186_HACD1i, no gene assigned.
- CoA + aacoa → 2 Acetyl-CoA in the cytosol. ECOLI_283_KAT1, no gene assigned.
- H2O + 3alpha,12alpha-Dihydroxy-5beta-chol-6-enoate → Cholate in the cytosol. rxn02016, no gene assigned.
- NADPH + O2 + H+ ⇌ NADP + H2O2 in the cytosol. NADPH:oxygen oxidoreductase, no gene assigned.
- ipdp ⇌ dmpp in the cytosol. ijo1366_ECOLI_1061_IPDDI, no gene assigned.
- ipdp + dmpp → PPi + Geranyldiphosphate in the cytosol. ijo1366_ECOLI_707_DMATT, no gene assigned.
- ipdp + Geranyldiphosphate → PPi + Farnesyldiphosphate in the cytosol. ijo1366_ECOLI_853_GRTT, no gene assigned.
- 5 ipdp + Farnesyldiphosphate → 5 PPi + octdp in the cytosol. ijo1366_ECOLI_767_OCTDPS, no gene assigned.
- 8 ipdp + Farnesyldiphosphate → 8 PPi + C03543 in the cytosol. ECOLI_768_UDCPDPS, no gene assigned.
- H2O + C03543 → Phosphate + H+ + Undecaprenylphosphate in the cytosol. ECOLI_1031_UDCPDP, no gene assigned.
- ATP + udp ⇌ ADP + UTP in the cytosol. ijo1366_ECOLI_570_NDPK2, no gene assigned.
- NADPH + O2 + H+ + 4,4-Dimethyl-5alpha-cholest-7-en-3beta-ol ⇌ H2O + NADP + 4beta-Hydroxymethyl-4alpha-methyl-5alpha-cholest-7-en-3beta-ol in the cytosol. 4,4-dimethyl-5a-cholest-7-en-3b-ol,hydrogen-donor:oxygen, no gene assigned.
- NADPH + O2 + H+ + 4beta-Hydroxymethyl-4alpha-methyl-5alpha-cholest-7-en-3beta-ol ⇌ 2 H2O + NADP + 3beta-Hydroxy-4beta-methyl-5alpha-cholest-7-ene-4alpha-carbaldehyde in the cytosol. 4,4-dimethyl-5a-cholest-7-en-3b-ol,hydrogen-donor:oxygen, no gene assigned.
- NADPH + O2 + H+ + 3beta-Hydroxy-4beta-methyl-5alpha-cholest-7-ene-4alpha-carbaldehyde ⇌ H2O + NADP + 3beta-Hydroxy-4beta-methyl-5alpha-cholest-7-ene-4alpha-carboxylate in the cytosol. 4,4-dimethyl-5a-cholest-7-en-3b-ol,hydrogen-donor:oxygen, no gene assigned.
- H2O + Nicotinamide → Niacin + NH3 in the cytosol. ijo1366_ECOLI_975_NNAM, no gene assigned.
- H2O + NAD + 2-Acetamidofluorene ⇌ NADH + H+ + N-Hydroxy-2-acetamidofluorene in the cytosol. NADH:N-hydroxy-2-acetamidofluorene N-oxidoreductase, no gene assigned.
- O2 + 2,3-dihydroxicinnamic acid → H+ + 2-hydroxy-6-ketononatrienedioate in the cytosol. ijo1366_ECOLI_690_DHCINDO, no gene assigned.
- ATP + thm → ADP + H+ + thmmp in the cytosol. ijo1366_ECOLI_563_TMK, no gene assigned.
- O2 + 2 ins ⇌ 2 H2O + 2 5'-Oxoinosine in the cytosol. Nucleoside:oxygen 5'-oxidoreductase, no gene assigned.
- hpyr ⇌ 2h3oppan in the cytosol. ijo1366_ECOLI_1053_HPYRI, no gene assigned.
- H2O + 1,3-Bisphospho-D-glycerate ⇌ Phosphate + 3pg in the cytosol. 3-Phospho-D-glyceroyl phosphate phosphohydrolase, no gene assigned.
- H2O + Octadecanoyl-phosphate (n-C18:1) → Phosphate + 2 H+ + Octadecenoate (n-C18:1) in the cytosol. Acylphosphatase (C18:1), no gene assigned.
- 2-Acyl-sn-glycero-3-phosphoglycerol (n-C18:1) + ATP + Octadecenoate (n-C18:1) → PPi + AMP + Phosphatidylglycerol (dioctadec-11-enoyl, n-C18:1) in the cytosol. ijo1366_ECOLI_120_2AGPGAT181, no gene assigned.
- H2O + Dodecanoly-phosphate (n-C12:0) → Phosphate + 2 H+ + ddca in the cytosol. Acylphosphatase (C12:0), no gene assigned.
- NAD + 3hhdcoa → NADH + H+ + 3ohdcoa in the cytosol. ECOLI_201_HACD7i, no gene assigned.
- 5dh4dglc → Pyruvate + 2h3oppan in the cytosol. ijo1366_ECOLI_269_GLCRAL, no gene assigned.
- ipdp + ditrans,tricis-Hexaprenyl diphosphate ⇌ PPi + ditrans,tetracis-Heptaprenyl diphosphate in the cytosol. ditrans,tricis-hexaprenyl-diphosphate:isopentenyl-diphosphatehexaprenylcistransferase, no gene assigned.
- ipdp + ditrans,tetracis-Heptaprenyl diphosphate ⇌ PPi + ditrans,pentacis-Octaprenyl diphosphate in the cytosol. ditrans,tetracis-heptaprenyl-diphosphate:isopentenyl-diphosphateheptaprenylcistransferase, no gene assigned.
- H2O + GTP → for + H+ + ahdt in the cytosol. ijo1366_ECOLI_862_GTPCI, no gene assigned.
- fadh2 + 2 arbtn → FAD + 2 Fe2+ + 2 H+ + 2 Aerobactin minus Fe3 in the cytosol. ECOLI_12_ARBTNR1, no gene assigned.
- H2O + CMP → Phosphate + cytd in the cytosol. ijo1366_ECOLI_630_NTD4, no gene assigned.
- H2O + H+ + cytd → uri + NH3 in the cytosol. ijo1366_ECOLI_659_CYTD, no gene assigned.
- gdp + trdrd → H2O + trdox + dGDP in the cytosol. ijo1366_ECOLI_801_RNDR2, no gene assigned.
- NAD + NADPH → NADH + NADP in the cytosol. ijo1366_ECOLI_1100_NADTRHD, no gene assigned.
- H2O + N-Acetyl-D-glucosamine(anhydrous)N-Acetylmuramyl-tripeptide → L-alanine-D-glutamate-meso-2,6-diaminoheptanedioate + N-Acetyl-D-glucosamine(anhydrous)N-Acetylmuramic acid in the cytosol. ijo1366_ECOLI_406_AGM3PA, no gene assigned.
- H2O + (2R,4S)-2-methyl-2,4-dihydroxydihydrofuran-3-one → (2R,4S)-2-methyl-2,3,3,4-tetrahydroxytetrahydrofuran in the cytosol. (2R,4S)-2-methyl-2,3,3,4-tetrahydroxytetrahydrofuran synthesis (spontaneous), no gene assigned.
- H2O + NAD + imp → NADH + H+ + xmp in the cytosol. ijo1366_ECOLI_945_IMPD, no gene assigned.
- ADP + ppap ⇌ ATP + ppa in the cytosol. ijo1366_ECOLI_349_PPAKr, no gene assigned.
- fadh2 + 2 fe3hox → FAD + 2 Fe2+ + 2 H+ + 2 fe3hox-un in the cytosol. Fe(III)hydroxamate reductase, no gene assigned.
- Hydroxymethylbilane → H2O + UroporphyrinogenIII in the cytosol. ijo1366_ECOLI_1048_UPP3S, no gene assigned.
- 4 H+ + UroporphyrinogenIII → 4 CO2 + cpppg3 in the cytosol. ijo1366_ECOLI_39_UPPDC1, no gene assigned.
- 2 H2O + 2 H+ + alltt → CO2 + urdglyc + 2 NH3 in the cytosol. ijo1366_ECOLI_391_ALLTAMH, no gene assigned.
- H2O + 2 H+ + urdglyc → CO2 + glx + 2 NH3 in the cytosol. ijo1366_ECOLI_31_UGLYCH, no gene assigned.
- NADPH + H+ + mthgxl → NADP + lald-L in the cytosol. L-Lactaldehyde:NADP+ 1-oxidoreductase, no gene assigned.
- NADP + UDP-L-rhamnose ⇌ NADPH + H+ + UDP-4-oxo-6-deoxy-D-glucose in the cytosol. rxn02735, no gene assigned.
- H2O + GTP → PPi + Cyclic pyranopterin monophosphate; C18239 in the cytosol. Cyclic pyranopterin monophosphate synthase, no gene assigned.
- NADH + O2 + H+ ⇌ NAD + H2O2 in the cytosol. NADH:oxygen oxidoreductase, no gene assigned.
- H2O + ATP + H+ → ITP + NH3 in the cytosol. ijo1366_ECOLI_518_ATPHs, no gene assigned.
- NAD + Cis-3-(3-carboxyethyl)-3,5-cyclohexadiene-1,2-diol → NADH + H+ + dhpppn in the cytosol. ijo1366_ECOLI_614_DHPPD, no gene assigned.
- fadh2 + 2 feenter → FAD + 2 Fe2+ + 2 H+ + 2 Enterochelin in the cytosol. ijo1366_ECOLI_748_FEENTERR1, no gene assigned.
- H2O + GMP → Phosphate + gsn in the cytosol. ijo1366_ECOLI_851_NTD9, no gene assigned.
- H2O + GDP-mannose → 2 H+ + GMP + man1p in the cytosol. GDP-mannose phyrophosphatase, no gene assigned.
- ATP + GMP ⇌ ADP + gdp in the cytosol. ijo1366_ECOLI_513_GK1, no gene assigned.
- gdp + H+ + man1p → Phosphate + GDP-mannose in the cytosol. Mannose-1-phosphate guanylyltransferase (GDP), no gene assigned.
- H2O + 1,2-dioctadec-11-enoyl-sn-glycerol 3-phosphate → 1,2-Diacyl-sn-glycerol (dioctadec-11-enoyl, n-C18:1) + Phosphate in the cytosol. ijo1366_ECOLI_991_PAPA181, no gene assigned.
- 1,2-Diacyl-sn-glycerol (dioctadec-11-enoyl, n-C18:1) + ATP → ADP + H+ + 1,2-dioctadec-11-enoyl-sn-glycerol 3-phosphate in the cytosol. ijo1366_ECOLI_53_DAGK181, no gene assigned.